# Lysine degradation - Halomonas sp. A40-4
KEGG pathway hspe00310
Organism: Halomonas sp. A40-4 (Prokaryotes > Bacteria > other Gammaproteobacteria > Halomonas)
The steps and any description are KEGG's general ones. This genome's genes are matched to them by orthology.
Only part of this genome's gene assignments is listed here.
Class: Metabolism > Amino acid metabolism

## Reactions
  5-Aminopentanoate <=> 5-Oxopentanoate. 5-Aminopentanoate + 2-Oxoglutarate <=> 5-Oxopentanoate + L-Glutamate (R02274, EC 2.6.1.48). Catalysed by 4-aminobutyrate aminotransferase / (S)-3-amino-2-methylpropionate transaminase / 5-aminovalerate transaminase: gabT (IT895_03295).
  (S)-2-Hydroxyglutarate => 2-Oxoglutarate. (S)-2-Hydroxyglutarate + Quinone <=> 2-Oxoglutarate + Hydroquinone (R12217, EC 1.1.5.13). Catalysed by (S)-2-hydroxyglutarate dehydrogenase: lhgO (IT895_03325).
  Glutaryl-CoA => Crotonoyl-CoA. Glutaryl-CoA + Electron-transferring flavoprotein <=> Crotonoyl-CoA + Reduced electron-transferring flavoprotein + CO2 (R02488, EC 1.3.8.6). Catalysed by glutaryl-CoA dehydrogenase: IT895_03315.
  Crotonoyl-CoA => (S)-3-Hydroxybutanoyl-CoA. (S)-3-Hydroxybutanoyl-CoA <=> Crotonoyl-CoA + H2O (R03026, EC 4.2.1.17). Catalysed by 3-hydroxyacyl-CoA dehydrogenase / enoyl-CoA hydratase / 3-hydroxybutyryl-CoA epimerase / enoyl-CoA isomerase: fadB (IT895_07015).
  (S)-3-Hydroxybutanoyl-CoA <=> Acetoacetyl-CoA. (S)-3-Hydroxybutanoyl-CoA + NAD+ <=> Acetoacetyl-CoA + NADH + H+ (R01975, EC 1.1.1.35). Catalysed by 3-hydroxyacyl-CoA dehydrogenase / enoyl-CoA hydratase / 3-hydroxybutyryl-CoA epimerase / enoyl-CoA isomerase: fadB.
  [Dihydrolipoyllysine-residue succinyltransferase] S-glutaryldihydrolipoyllysine => Glutaryl-CoA. Glutaryl-CoA + Enzyme N6-(dihydrolipoyl)lysine <=> CoA + [Dihydrolipoyllysine-residue succinyltransferase] S-glutaryldihydrolipoyllysine (R02571, EC 2.3.1.61). Catalysed by 2-oxoglutarate dehydrogenase E2 component (dihydrolipoamide succinyltransferase): odhB (IT895_06070).
  Enzyme N6-(dihydrolipoyl)lysine => Enzyme N6-(lipoyl)lysine. Enzyme N6-(dihydrolipoyl)lysine + NAD+ <=> Enzyme N6-(lipoyl)lysine + NADH + H+ (R07618, EC 1.8.1.4). Catalysed by dihydrolipoyl dehydrogenase: lpdA (IT895_06075).
